Methanobrevibacter_smithii_ATCC_35061_SEED_model (Waschina/gapseqEval): Glycerophospholipid metabolism
Organism: Methanobrevibacter smithii ATCC 35061
8 reactions and 6 genes.
The model file names no subsystems; reactions are grouped by the subsystem or pathway that their identifiers have in BiGG, VMH, KEGG or MetaCyc, so a group may be only a fragment of its pathway.

1. ethanolamine ammonia lyase acetaldehyde forming (rxn00539_c0), EC 4.3.1.7
   Aminoethanol ⇌ NH3 + Acetaldehyde  (cytosol_0)
   Genes: fig|420247.28.peg.1150

2. sn-Glycerol-3-phosphate:NADP+ 2-oxidoreductase (rxn00612_c0), EC 1.1.1.94
   NADP + Glycerol-3-phosphate ⇌ NADPH + H+ + Glycerone-phosphate  (cytosol_0)
   Genes: fig|420247.28.peg.1531 or fig|420247.28.peg.1531

3. sn-Glycerol-3-phosphate:NAD+ 2-oxidoreductase (rxn00611_c0), EC 1.1.1.8, 1.1.1.94
   NAD + Glycerol-3-phosphate ⇌ NADH + H+ + Glycerone-phosphate  (cytosol_0)
   Genes: fig|420247.28.peg.1531 or fig|420247.28.peg.1531

4. Serine-phosphoethanolamine ethanolaminephosphohydrolase (rxn02026_c0), EC 3.1.4.13
   H2O + Serine phosphoethanolamine ⇌ L-Serine + H+ + Phosphoethanolamine  (cytosol_0)
   Genes: fig|420247.28.peg.386

5. ATP:choline phosphotransferase (rxn00751_c0), EC 2.7.1.32
   ATP + Choline ⇌ ADP + H+ + Phosphocholine  (cytosol_0)
   Genes: fig|420247.28.peg.1432

6. CTP:sn-glycerol-3-phosphate cytidylyltransferase (rxn00621_c0), EC 2.7.7.39
   CTP + Glycerol-3-phosphate ⇌ PPi + CDPglycerol  (cytosol_0)
   Genes: fig|420247.28.peg.1506

7. Geranylgeranyl diphosphate sn 3 O geranylgeranylglycerol 1 phosphate geranylgeranyltransferase (rxn03114_c0), EC 2.5.1.42
   Geranylgeranyl diphosphate + sn-3-O-(Geranylgeranyl)glycerol 1-phosphate ⇌ PPi + H+ + 2,3-Bis-O-(geranylgeranyl)glycerol 1-phosphate  (cytosol_0)
   Genes: fig|420247.28.peg.1605

8. sn-Glycero-3-phosphoethanolamine glycerophosphohydrolase (rxn01073_c0), EC 3.1.4.2, 3.1.4.46
   Glycerol-3-phosphate + H+ + Aminoethanol → Glycerophosphoethanolamine + H2O  (cytosol_0)
   Genes: unknown gene

Genes: fig|420247.28.peg.1150, fig|420247.28.peg.1531, fig|420247.28.peg.386, fig|420247.28.peg.1432, fig|420247.28.peg.1506, fig|420247.28.peg.1605